Miscellaneous in Mycobacterium avium subsp paratuberculosis MAP4
Subsystem of AGORA2 Mycobacterium avium subsp paratuberculosis MAP4, a genome-scale metabolic model of Mycobacterium avium subsp paratuberculosis MAP4, version 2.01. It holds 15 reactions and 48 genes.
Reactions are grouped by the subsystem they have in other AGORA2 strains.

reaction | equation | compartment | EC | gene rule | PMID
AAPAT: ADP:alpha-D-aldose-1-phosphate adenylyltransferase | ADP + beta-L-Aldose 1-phosphate <=> ADP-aldose + phosphate | cytoplasm | - | WP_003878485.1 | -
AMDH: Amide hydrolase | Amide + H2O <=> R total + Ammonium | cytoplasm | - | MAP4_RS10655 or MAP4_RS13340 | -
CSDPGS: cyclic 2,3-diphosphoglycerate synthase | 2,3-bisphosphonato-D-glycerate(5-) + ATP + H+ <=> ADP + Cyclic 2,3-bisphospho-D-glycerate + phosphate | cytoplasm | - | MAP4_RS16875 or WP_003875634.1 | -
GLYALDPP: D-Glyceraldehyde 3-phosphate phosphatase | L-arginine + Glyceraldehyde 3-phosphate <=> H+ + L-N2-(2-Carboxyethyl)arginine + phosphate | cytoplasm | - | MAP4_RS06830 or WP_003877298.1 | -
H2CO3D: Carboxylic Acid Dissociation | CO2 + H2O <=> H+ + Bicarbonate | cytoplasm | 4.2.1.1 | WP_003877107.1 or MAP4_RS06630 or MAP4_RS16910 or WP_003879529.1 or WP_003875594.1 | -
HMR_9549: S-Adenosyl-L-Methionine:2- (3-Carboxy-3-Aminopropyl)-L-Histidine Methyltransferase | Peptide-2-[3-Carboxy-3-(Methylammonio)Propyl]-L-Histidine + S-Adenosyl-L-homocysteine + H+ <=> Peptide-2-(3-Carboxy-3-Aminopropyl)-L-Histidine + S-Adenosyl-L-methionine | cytoplasm | 2.1.1.98 | WP_003872281.1 | -
UACPT: S-Adenosyl-L-methionine:tRNA-uridine 3-(3-amino-3-carboxypropyl)transferase | tRNA-Uridine + S-Adenosyl-L-methionine <=> 5-Methylthioadenosine + 5 H+ + tRNA 3-(3-amino-3-carboxypropyl)-uridine | cytoplasm | - | MAP4_RS09590 or MAP4_RS03585 or MAP4_RS19735 | -
OACL: 2-Oxo-acid carboxy-lyase | 2-Oxocarboxylate + H+ <=> Aldehyde + CO2 | cytoplasm | - | MAP4_RS15310 or WP_003877322.1 | -
POHNADOR: primary_alcohol:NAD+ oxidoreductase | Primary alcohol + NAD+ <=> Aldehyde + H+ + NADH | cytoplasm | - | MAP4_RS16290 or MAP4_RS11305 or WP_003875290.1 or MAP4_RS11100 or WP_003874174.1 or WP_031351246.1 or MAP4_RS00840 or WP_019305760.1 or MAP4_RS03450 or WP_003873252.1 or MAP4_RS00865 or WP_003875756.1 or MAP4_RS01310 | -
OHNADOR: alcohol:NAD+ oxidoreductase | 2-Hydroxymethylnaphthalene + NAD+ <=> 2-Naphthaldehyde + H+ + NADH | cytoplasm | - | MAP4_RS00865 or WP_003875756.1 or MAP4_RS01310 or WP_019305760.1 or MAP4_RS03450 or WP_003873252.1 or WP_031351246.1 or MAP4_RS00840 or MAP4_RS11100 or WP_003874174.1 or MAP4_RS11305 or WP_003875290.1 or MAP4_RS16290 | -
OHOR: alcohol:NAD+ oxidoreductase | 1-Hydroxymethylnaphthalene + NAD+ <=> 1-Naphthaldehyde + H+ + NADH | cytoplasm | - | WP_003875756.1 or MAP4_RS01310 or MAP4_RS00865 or MAP4_RS03450 or WP_019305760.1 or WP_003873252.1 or WP_031351246.1 or MAP4_RS00840 or WP_003874174.1 or MAP4_RS11100 or MAP4_RS11305 or WP_003875290.1 or MAP4_RS16290 | -
PDT: NAD+:peptide-diphthamide N-(ADP-D-ribosyl)transferase | NAD+ + Peptide diphthamide <=> H+ + Nicotinamide + Peptide N-(ADP-D-ribosyl)diphthamide | cytoplasm | - | WP_003878995.1 or MAP4_RS01630 | -
PPH: [Acetyl-CoA carboxylase] phosphate phosphohydrolase | [Acetyl-CoA carboxylase] phosphate + H2O <=> [Acetyl-CoA carboxylase] + H+ + phosphate | cytoplasm | - | WP_003878184.1 | -
PRDX: Peroxidase (Multiple Substrates) | Hydrogen peroxide + methanol => formaldehyde + 2 H2O | cytoplasm | 1.11.1.21, 1.11.1.6, 1.11.1.7 | MAP4_RS00425 or MAP4_RS05335 or MAP4_RS02695 or WP_003879136.1 or MAP4_RS10820 or MAP4_RS10520 or WP_003874051.1 or WP_010949331.1 or MAP4_RS00430 or WP_003873310.1 or WP_003875404.1 or WP_003875743.1 or MAP4_RS17345 or WP_003875792.1 or MAP4_RS10820 | -
SOHOR: Secondary_alcohol:NAD+ oxidoreductase | Secondary alcohol + NAD+ <=> H+ + Ketone + NADH | cytoplasm | - | MAP4_RS16290 or MAP4_RS11305 or WP_003875290.1 or WP_003874174.1 or MAP4_RS11100 or WP_031351246.1 or MAP4_RS00840 or MAP4_RS03450 or WP_019305760.1 or WP_003873252.1 or MAP4_RS01310 or WP_003875756.1 or MAP4_RS00865 | -

Genes: WP_003878485.1, MAP4_RS10655, MAP4_RS13340, MAP4_RS16875, WP_003875634.1, MAP4_RS06830, WP_003877298.1, WP_003877107.1, MAP4_RS06630, MAP4_RS16910, WP_003879529.1, WP_003875594.1, WP_003872281.1, MAP4_RS15310, WP_003877322.1, MAP4_RS00865, WP_003875756.1, MAP4_RS01310, WP_019305760.1, MAP4_RS03450, WP_003873252.1, WP_031351246.1, MAP4_RS00840, MAP4_RS11100, WP_003874174.1, MAP4_RS11305, WP_003875290.1, MAP4_RS16290, WP_003878995.1, MAP4_RS01630, WP_003878184.1, MAP4_RS00425, MAP4_RS05335, MAP4_RS02695, WP_003879136.1, MAP4_RS10820, MAP4_RS10520, WP_003874051.1, WP_010949331.1, MAP4_RS00430, WP_003873310.1, WP_003875404.1, WP_003875743.1, MAP4_RS17345, WP_003875792.1, MAP4_RS09590, MAP4_RS03585, MAP4_RS19735